Anaplerotic Reactions in Pseudomonas putida KT2440
Subsystem of lb-wt_stationary_phaseContext_Model (extrevaro/e-merlin), a genome-scale metabolic model of Pseudomonas putida KT2440. It holds 5 reactions and 5 genes.
The model file names no subsystems; reactions are grouped by the subsystem or pathway that their identifiers have in BiGG, VMH, KEGG or MetaCyc, so a group may be only a fragment of its pathway.

1. Isocitrate lyase (ICL), EC 4.1.3.1
   Isocitrate → Glyoxylate + Succinate  (cytosol)
   Genes: PP_4116

2. Malate synthase (MALS), EC 2.3.3.9
   Acetyl-CoA + Glyoxylate + H2O → CoA + H+ + L-Malate  (cytosol)
   Genes: PP_0356

3. Malic enzyme (NADP) (ME2), EC 1.1.1.40
   L-Malate + NADP+ → CO2 + NADPH + Pyruvate  (cytosol)
   Genes: PP_5085

4. Phosphoenolpyruvate carboxylase (PPC), EC 4.1.1.31
   CO2 + H2O + Phosphoenolpyruvate → H+ + Oxaloacetate + Phosphate  (cytosol)
   Genes: PP_1505

5. Phosphoenolpyruvate carboxykinase (PPCK), EC 4.1.1.49
   ATP C10H12N5O13P3 + Oxaloacetate → ADP C10H12N5O10P2 + CO2 + Phosphoenolpyruvate  (cytosol)
   Genes: PP_0253